Glyoxylate Metabolism in Escherichia coli str. K-12 substr. MG1655
Subsystem of iJO1366_curated (dandanvidi/catalytic-rates), a genome-scale metabolic model of Escherichia coli str. K-12 substr. MG1655. It holds 4 reactions and 4 genes.

- 2 Glyoxylate + H+ → 2-Hydroxy-3-oxopropanoate + CO2 in the cytoplasm. glyoxalate carboligase (EC 4.1.1.47), encoded by gcl [b0507].
- ATP + (R)-Glycerate → 3-Phospho-D-glycerate + ADP + H+ in the cytoplasm. glycerate kinase (EC 2.7.1.31), encoded by glxK [b0514].
- Glyoxylate + H+ + Nicotinamide adenine dinucleotide - reduced → Glycolate + Nicotinamide adenine dinucleotide in the cytoplasm. Glycolate dehydrogenase (NAD) (EC 1.1.1.26, 1.1.1.29, 1.1.1.79), encoded by ghrB [b3553] or ghrA [b1033].
- Glyoxylate + H+ + Nicotinamide adenine dinucleotide phosphate - reduced → Glycolate + Nicotinamide adenine dinucleotide phosphate in the cytoplasm. Glycolate dehydrogenase (NADP) (EC 1.1.1.26), encoded by ghrA [b1033] or ghrB [b3553].

Genes: gcl, glxK, ghrB, ghrA